# Metabolic pathways - Dyadobacter chenwenxiniae (part 4 of 7)
KEGG pathway dcn01100
Organism: Dyadobacter chenwenxiniae (Prokaryotes > Bacteria > Bacteroidota > Dyadobacter)
The steps and any description are KEGG's general ones. This genome's genes are matched to them by orthology.

Thiamine biosynthesis, prokaryotes, AIR (+ DXP/tyrosine) => TMP/TPP (module M00127, partly present)
(7) 4-Amino-2-methyl-5-(phosphooxymethyl)pyrimidine <=> 4-Amino-5-hydroxymethyl-2-methylpyrimidine diphosphate. ATP + 4-Amino-2-methyl-5-(phosphooxymethyl)pyrimidine <=> ADP + 4-Amino-5-hydroxymethyl-2-methylpyrimidine diphosphate (R04509, EC 2.7.4.7). Catalysed by hydroxymethylpyrimidine/phosphomethylpyrimidine kinase: thiD (MUK70_17655).
(8) 4-Amino-5-hydroxymethyl-2-methylpyrimidine diphosphate + 2-(2-Carboxy-4-methylthiazol-5-yl)ethyl phosphate <=> Thiamin monophosphate. Reaction R10712. No gene is listed for this step.
(9) Thiamin monophosphate <=> Thiamin diphosphate. ATP + Thiamin monophosphate <=> ADP + Thiamin diphosphate (R00617, EC 2.7.4.16). Catalysed by thiamine-monophosphate kinase: thiL (MUK70_24575).

Ascorbate biosynthesis, animals, glucose-1P => ascorbate (module M00129, partly present)
(1) D-Glucose 1-phosphate <=> UDP-glucose. Reaction R00289 (galU), as in step 3 of module M00549.
(2) UDP-glucose <=> UDP-glucuronate. UDP-glucose + H2O + 2 NAD+ <=> UDP-glucuronate + 2 NADH + 2 H+ (R00286, EC 1.1.1.22). Catalysed by UDPglucose 6-dehydrogenase: MUK70_27940.
(3) UDP-glucuronate <=> beta-D-Glucuronoside. Reaction R01383. No gene is listed for this step.
(4) beta-D-Glucuronoside <=> D-Glucuronate. H2O + beta-D-Glucuronoside <=> D-Glucuronate + Alcohol (R01478, EC 3.2.1.31). Catalysed by beta-glucuronidase: MUK70_29965.
(5) D-Glucuronate <=> L-Gulonate. Reaction R01481. No gene is listed for this step.
(6) L-Gulonate <=> L-Gulono-1,4-lactone. L-Gulono-1,4-lactone + H2O <=> L-Gulonate (R02933, EC 3.1.1.17). Catalysed by gluconolactonase: MUK70_12290, MUK70_18085.
(7) L-Gulono-1,4-lactone => Ascorbate. Reaction R03184 then R00647 or R10053. No gene is listed for this step.

Glucuronate degradation, glucuronate => pyruvate + glyceraldehyde-3P (module M00061, partly present)
(1) D-Glucuronate <=> D-Fructuronate (R01482, EC 5.3.1.12). Catalysed by glucuronate isomerase: uxaC.
(2) D-Fructuronate <=> D-Mannonate. Reaction R02454. No gene is listed for this step.
(3) D-Mannonate <=> 2-Dehydro-3-deoxy-D-gluconate. D-Mannonate <=> 2-Dehydro-3-deoxy-D-gluconate + H2O (R05606, EC 4.2.1.8). Catalysed by mannonate dehydratase: uxuA (MUK70_20590), uxuA (MUK70_21955); mannonate dehydratase: MUK70_01820.
(4) 2-Dehydro-3-deoxy-D-gluconate <=> 2-Dehydro-3-deoxy-6-phospho-D-gluconate. Reaction R01541 (MUK70_21945), as in step 4 of module M00631.
(5) 2-Dehydro-3-deoxy-6-phospho-D-gluconate <=> Pyruvate + D-Glyceraldehyde 3-phosphate. Reaction R05605 (MUK70_01860, MUK70_21940), as in step 5 of module M00631.

ADP-LDmanHep biosynthesis, sedoheptulose-7P => ADP-LDmanHep (module M00064, partly present)
(1) Sedoheptulose 7-phosphate <=> D-glycero-beta-D-manno-Heptose 7-phosphate (R05645, EC 5.3.1.28). Catalysed by D-sedoheptulose 7-phosphate isomerase: lpcA (MUK70_23180).
(2) D-glycero-beta-D-manno-Heptose 7-phosphate <=> D-glycero-beta-D-manno-Heptose 1,7-bisphosphate. ATP + D-glycero-beta-D-manno-Heptose 7-phosphate <=> ADP + D-glycero-beta-D-manno-Heptose 1,7-bisphosphate (R05646, EC 2.7.1.167). Catalysed by D-glycero-beta-D-manno-heptose-7-phosphate kinase: MUK70_22565.
(3) D-glycero-beta-D-manno-Heptose 1,7-bisphosphate <=> D-glycero-beta-D-manno-Heptose 1-phosphate. D-glycero-beta-D-manno-Heptose 1,7-bisphosphate + H2O <=> D-glycero-beta-D-manno-Heptose 1-phosphate + Orthophosphate (R05647, EC 3.1.3.82). Catalysed by D-glycero-D-manno-heptose 1,7-bisphosphate phosphatase: MUK70_05895, MUK70_25635.
(4) D-glycero-beta-D-manno-Heptose 1-phosphate <=> ADP-D-glycero-beta-D-manno-heptose. Reaction R05644. No gene is listed for this step.
(5) ADP-D-glycero-beta-D-manno-heptose <=> ADP-L-glycero-beta-D-manno-heptose (R05176, EC 5.1.3.20). Catalysed by ADP-L-glycero-D-manno-heptose 6-epimerase: rfaD (MUK70_30160).

Pantothenate biosynthesis, valine/L-aspartate => pantothenate (module M00119, partly present)
(1) L-Valine <=> 3-Methyl-2-oxobutanoic acid. Reaction R01214 (MUK70_26430), as in step 5 of module M00019.
(2) 3-Methyl-2-oxobutanoic acid <=> 2-Dehydropantoate. 5,10-Methylenetetrahydrofolate + 3-Methyl-2-oxobutanoic acid + H2O <=> Tetrahydrofolate + 2-Dehydropantoate (R01226, EC 2.1.2.11). Catalysed by 3-methyl-2-oxobutanoate hydroxymethyltransferase: panB (MUK70_23770).
(3) 2-Dehydropantoate <=> (R)-Pantoate. Reaction R02472. No gene is listed for this step.
(4) New starting compound: L-Aspartate <=> beta-Alanine. L-Aspartate <=> beta-Alanine + CO2 (R00489, EC 4.1.1.11). Catalysed by aspartate 1-decarboxylase: MUK70_19390.
(5) (R)-Pantoate + beta-Alanine <=> Pantothenate. ATP + (R)-Pantoate + beta-Alanine <=> AMP + Diphosphate + Pantothenate (R02473, EC 6.3.2.1). Catalysed by pantoate--beta-alanine ligase: panC (MUK70_19380).

Assimilatory sulfate reduction, sulfate => H2S (module M00176, partly present)
(1) Sulfate <=> Adenylyl sulfate. ATP + Sulfate <=> Diphosphate + Adenylyl sulfate (R00529, EC 2.7.7.4). Catalysed by sulfate adenylyltransferase subunit 1: MUK70_29925; sulfate adenylyltransferase subunit 2: cysD (MUK70_29930).
(2) Adenylyl sulfate <=> 3'-Phosphoadenylyl sulfate. Reaction R00509. No gene is listed for this step.
(3) 3'-Phosphoadenylyl sulfate <=> Sulfite. Thioredoxin + 3'-Phosphoadenylyl sulfate <=> Thioredoxin disulfide + Sulfite + Adenosine 3',5'-bisphosphate (R02021, EC 1.8.4.8). Catalysed by phosphoadenosine phosphosulfate reductase: MUK70_29935.
(4) Sulfite <=> Hydrogen sulfide. Hydrogen sulfide + 3 NADP+ + 3 H2O <=> Sulfite + 3 NADPH + 3 H+ (R00858, EC 1.8.1.2). Catalysed by sulfite reductase (NADPH) flavoprotein alpha-component: MUK70_15020. Alternatively: Hydrogen sulfide + 6 Oxidized ferredoxin + 3 H2O <=> Sulfite + 6 Reduced ferredoxin + 6 H+ (R00859, EC 1.8.7.1). Catalysed by sulfite reductase (ferredoxin): MUK70_29920.

Galactonate degradation, De Ley-Doudoroff pathway, galactonate => glycerate-3P (module M00552, partly present)
(1) D-Galactonate <=> 2-Dehydro-3-deoxy-D-galactonate. D-Galactonate <=> 2-Dehydro-3-deoxy-D-galactonate + H2O (R03033, EC 4.2.1.6). Catalysed by galactonate dehydratase: dgoD (MUK70_01835), MUK70_04905, dgoD (MUK70_05955).
(2) 2-Dehydro-3-deoxy-D-galactonate <=> 2-Dehydro-3-deoxy-6-phospho-D-galactonate. ATP + 2-Dehydro-3-deoxy-D-galactonate <=> ADP + 2-Dehydro-3-deoxy-6-phospho-D-galactonate (R03387, EC 2.7.1.58). Catalysed by 2-dehydro-3-deoxygalactonokinase: MUK70_01855.
(3) 2-Dehydro-3-deoxy-6-phospho-D-galactonate <=> D-Glyceraldehyde 3-phosphate. Reaction R01064. No gene is listed for this step.
(4) D-Glyceraldehyde 3-phosphate <=> 3-Phospho-D-glyceroyl phosphate. Reaction R01061 (gap, MUK70_13440), as in step 6 of module M00001.
(5) 3-Phospho-D-glyceroyl phosphate <=> 3-Phospho-D-glycerate. Reaction R01512 (MUK70_29490), as in step 7 of module M00001.

Trehalose biosynthesis, D-glucose-1P => trehalose (module M00565, partly present)
(1) D-Glucose 1-phosphate <=> ADP-glucose. Reaction R00948. No gene is listed for this step.
(2) ADP-glucose <=> Amylose. ADP-glucose + Amylose <=> ADP + Amylose (R02421, EC 2.4.1.21). Catalysed by starch synthase: MUK70_19375.
(3) Amylose <=> Starch (R02110, EC 2.4.1.18). Catalysed by 1,4-alpha-glucan branching enzyme: glgB (MUK70_01980), MUK70_02270, glgB (MUK70_03295).
(4) Starch <=> Maltodextrin. Starch + n H2O <=> (n+1) Maltodextrin (R11261, EC 3.2.1.68). Catalysed by isoamylase: glgX (MUK70_05865), glgX (MUK70_09380).
(5) Maltodextrin <=> 1-alpha-D-[(1->4)-alpha-D-Glucosyl](n-1)-alpha-D-glucopyranoside. Reaction R01824. No gene is listed for this step.
(6) 1-alpha-D-[(1->4)-alpha-D-Glucosyl](n-1)-alpha-D-glucopyranoside <=> alpha,alpha-Trehalose. 1-alpha-D-[(1->4)-alpha-D-Glucosyl](n-1)-alpha-D-glucopyranoside + H2O <=> alpha,alpha-Trehalose + Maltodextrin (R11256, EC 3.2.1.141). Catalysed by maltooligosyltrehalose trehalohydrolase: treZ (MUK70_08965).

Pyrimidine deoxyribonucleotide biosynthesis, UDP => dTTP (module M00938, partly present)
(1) UDP <=> dUDP. Reaction R02018 (MUK70_24470, MUK70_26615, MUK70_26510), as in step 7 of module M00053.
(2) dUDP <=> dUTP. Reaction R02331 (MUK70_20235), as in step 8 of module M00053.
(3) dUTP <=> dUMP. Reaction R02100. No gene is listed for this step.
(4) dUMP <=> dTMP. dUMP + 5,10-Methylenetetrahydrofolate <=> Dihydrofolate + dTMP (R02101, EC 2.1.1.45). Catalysed by thymidylate synthase: MUK70_16745.
(5) dTMP <=> dTDP. Reaction R02094. No gene is listed for this step.
(6) dTDP <=> dTTP. ATP + dTDP <=> ADP + dTTP (R02093, EC 2.7.4.6). Catalysed by nucleoside-diphosphate kinase: MUK70_20235.

UDP-MurNAc biosynthesis, Fru-6P => UDP-MurNAc (module M00995, partly present)
(1) D-Fructose 6-phosphate <=> D-Glucosamine 6-phosphate. L-Glutamine + D-Fructose 6-phosphate <=> L-Glutamate + D-Glucosamine 6-phosphate (R00768, EC 2.6.1.16). Catalysed by glutamine---fructose-6-phosphate transaminase (isomerizing): glmS (MUK70_19370).
(2) D-Glucosamine 6-phosphate <=> alpha-D-Glucosamine 1-phosphate. Reaction R02060. No gene is listed for this step.
(3) alpha-D-Glucosamine 1-phosphate <=> N-Acetyl-alpha-D-glucosamine 1-phosphate. Reaction R05332. No gene is listed for this step.
(4) N-Acetyl-alpha-D-glucosamine 1-phosphate <=> UDP-N-acetyl-alpha-D-glucosamine. Reaction R00416. No gene is listed for this step.
(5) UDP-N-acetyl-alpha-D-glucosamine <=> UDP-N-acetyl-3-(1-carboxyvinyl)-D-glucosamine. Phosphoenolpyruvate + UDP-N-acetyl-alpha-D-glucosamine <=> UDP-N-acetyl-3-(1-carboxyvinyl)-D-glucosamine + Orthophosphate (R00660, EC 2.5.1.7). Catalysed by UDP-N-acetylglucosamine 1-carboxyvinyltransferase: murA (MUK70_20870).
(6) UDP-N-acetyl-3-(1-carboxyvinyl)-D-glucosamine <=> UDP-N-acetylmuramate. UDP-N-acetylmuramate + NAD+ <=> UDP-N-acetyl-3-(1-carboxyvinyl)-D-glucosamine + NADH + H+ (R03191, EC 1.3.1.98). Catalysed by UDP-N-acetylmuramate dehydrogenase: murB (MUK70_22775). Alternatively: UDP-N-acetylmuramate + NADP+ <=> UDP-N-acetyl-3-(1-carboxyvinyl)-D-glucosamine + NADPH + H+ (R03192, EC 1.3.1.98). Catalysed by UDP-N-acetylmuramate dehydrogenase: murB.

Phenylalanine biosynthesis, chorismate => phenylpyruvate => phenylalanine (module M00024, partly present)
(1) Chorismate <=> Prephenate (R01715, EC 5.4.99.5). Catalysed by chorismate mutase: MUK70_20165; chorismate mutase / prephenate dehydratase: pheA (MUK70_29150).
(2) Prephenate <=> Phenylpyruvate. Prephenate <=> Phenylpyruvate + H2O + CO2 (R01373, EC 4.2.1.51). Catalysed by chorismate mutase / prephenate dehydratase: pheA.
(3) Phenylpyruvate <=> L-Phenylalanine. L-Phenylalanine + 2-Oxoglutarate <=> Phenylpyruvate + L-Glutamate (R00694, EC 2.6.1.1, 2.6.1.9). Catalysed by aspartate aminotransferase: MUK70_23960; histidinol-phosphate aminotransferase: hisC, MUK70_29870.

Tyrosine biosynthesis, chorismate => HPP => tyrosine (module M00025, partly present)
(1) Chorismate <=> Prephenate. Reaction R01715 (MUK70_20165, pheA), as in step 1 of module M00024.
(2) Prephenate <=> 3-(4-Hydroxyphenyl)pyruvate. Prephenate + NAD+ <=> 3-(4-Hydroxyphenyl)pyruvate + CO2 + NADH + H+ (R01728, EC 1.3.1.12). Catalysed by prephenate dehydrogenase: MUK70_27220.
(3) 3-(4-Hydroxyphenyl)pyruvate <=> L-Tyrosine. L-Tyrosine + 2-Oxoglutarate <=> 3-(4-Hydroxyphenyl)pyruvate + L-Glutamate (R00734, EC 2.6.1.1, 2.6.1.9). Catalysed by aspartate aminotransferase: MUK70_23960; histidinol-phosphate aminotransferase: hisC, MUK70_29870.

Coenzyme M biosynthesis (module M00358, partly present)
(1) Phosphoenolpyruvate <=> (2R)-O-Phospho-3-sulfolactate. (2R)-O-Phospho-3-sulfolactate <=> Sulfite + Phosphoenolpyruvate (R07476, EC 4.4.1.19). Catalysed by phosphosulfolactate synthase: MUK70_19900.
(2) (2R)-O-Phospho-3-sulfolactate <=> (2R)-3-Sulfolactate. (2R)-O-Phospho-3-sulfolactate + H2O <=> (2R)-3-Sulfolactate + Orthophosphate (R05789, EC 3.1.3.71). Catalysed by 2-phosphosulfolactate phosphatase: MUK70_19420.
(3) (2R)-3-Sulfolactate <=> 3-Sulfopyruvate. (2R)-3-Sulfolactate + NAD+ <=> 3-Sulfopyruvate + NADH + H+ (R07136, EC 1.1.1.37). Catalysed by malate dehydrogenase: mdh.
(4) 3-Sulfopyruvate <=> Sulfoacetaldehyde. Reaction R05774. No gene is listed for this step.
(5) Sulfoacetaldehyde <=> Coenzyme M. Reaction R09153. No gene is listed for this step.

Methionine degradation (module M00035, partly present)
(1) L-Methionine <=> S-Adenosyl-L-methionine. Orthophosphate + Diphosphate + S-Adenosyl-L-methionine <=> ATP + L-Methionine + H2O (R00177, EC 2.5.1.6). Catalysed by S-adenosylmethionine synthetase: metK (MUK70_26885).
(2) S-Adenosyl-L-methionine <=> S-Adenosyl-L-homocysteine. S-Adenosyl-L-methionine + DNA cytosine <=> S-Adenosyl-L-homocysteine + 5-Methylcytosine in DNA (R04858, EC 2.1.1.37). Catalysed by DNA (cytosine-5)-methyltransferase 1: MUK70_19215.
(3) S-Adenosyl-L-homocysteine <=> L-Homocysteine. S-Adenosyl-L-homocysteine + H2O <=> Adenosine + L-Homocysteine (R00192, EC 3.13.2.1). Catalysed by adenosylhomocysteinase: ahcY (MUK70_19555).
(4) L-Serine + L-Homocysteine <=> L-Cystathionine. Reaction R01290. No gene is listed for this step.

C1-unit interconversion, prokaryotes (module M00140, partly present)
(1) Tetrahydrofolate <=> 5,10-Methylenetetrahydrofolate. Reaction R00945 (MUK70_23290), as in step 1 of module M00346.
(2) 5,10-Methylenetetrahydrofolate <=> 5,10-Methenyltetrahydrofolate. 5,10-Methylenetetrahydrofolate + NADP+ <=> 5,10-Methenyltetrahydrofolate + NADPH (R01220, EC 1.5.1.5). Catalysed by methylenetetrahydrofolate dehydrogenase (NADP+) / methenyltetrahydrofolate cyclohydrolase: MUK70_09220.
(3) 5,10-Methenyltetrahydrofolate <=> 10-Formyltetrahydrofolate. 5,10-Methenyltetrahydrofolate + H2O <=> 10-Formyltetrahydrofolate + H+ (R01655, EC 3.5.4.9). Catalysed by methylenetetrahydrofolate dehydrogenase (NADP+) / methenyltetrahydrofolate cyclohydrolase: MUK70_09220.
(4) 10-Formyltetrahydrofolate <=> Tetrahydrofolate. Reaction R00943. No gene is listed for this step.

Propanoyl-CoA metabolism, propanoyl-CoA => succinyl-CoA (module M00741, partly present)
(1) Propanoyl-CoA <=> (S)-Methylmalonyl-CoA. ATP + Propanoyl-CoA + HCO3- <=> ADP + Orthophosphate + (S)-Methylmalonyl-CoA (R01859, EC 6.4.1.3). Catalysed by propionyl-CoA carboxylase beta subunit: MUK70_28075.
(2) (S)-Methylmalonyl-CoA <=> (R)-Methylmalonyl-CoA. (R)-Methylmalonyl-CoA <=> (S)-Methylmalonyl-CoA (R02765, EC 5.1.99.1). Catalysed by methylmalonyl-CoA/ethylmalonyl-CoA epimerase: mce (MUK70_26915).
(3) (R)-Methylmalonyl-CoA <=> Succinyl-CoA (R00833, EC 5.4.99.2). Catalysed by methylmalonyl-CoA mutase: scpA (MUK70_30760), MUK70_30765.

Hydroxyproline degradation, trans-4-hydroxy-L-proline => 2-oxoglutarate (module M00948, partly present)
(1) Hydroxyproline <=> cis-4-Hydroxy-D-proline (R03296, EC 5.1.1.8). Catalysed by 4-hydroxyproline epimerase: MUK70_20760.
(2) cis-4-Hydroxy-D-proline <=> 1-Pyrroline-4-hydroxy-2-carboxylate. Reaction R11428. No gene is listed for this step.
(3) 1-Pyrroline-4-hydroxy-2-carboxylate <=> 2,5-Dioxopentanoate. 1-Pyrroline-4-hydroxy-2-carboxylate + H2O <=> 2,5-Dioxopentanoate + Ammonia (R02280, EC 3.5.4.22). Catalysed by 1-pyrroline-4-hydroxy-2-carboxylate deaminase: MUK70_20770.
(4) 2,5-Dioxopentanoate <=> 2-Oxoglutarate. 2,5-Dioxopentanoate + NADP+ + H2O <=> 2-Oxoglutarate + NADPH + H+ (R00264, EC 1.2.1.26, 1.2.1.3). Catalysed by aldehyde dehydrogenase (NAD+): MUK70_10685, MUK70_10980; 2,5-dioxopentanoate dehydrogenase: MUK70_12660, MUK70_20765.

Guanine ribonucleotide degradation, GMP => Urate (module M00959, partly present)
(1) GMP <=> Guanosine. GMP + H2O <=> Guanosine + Orthophosphate (R01227, EC 3.1.3.5). Catalysed by 5'-nucleotidase: MUK70_06965; 5'/3'-nucleotidase: surE.
(2) Guanosine <=> Guanine. Guanosine + Orthophosphate <=> Guanine + alpha-D-Ribose 1-phosphate (R02147, EC 2.4.2.1). Catalysed by purine-nucleoside/S-methyl-5'-thioadenosine phosphorylase / adenosine deaminase: pgeF.
(3) Guanine <=> Xanthine. Reaction R01676. No gene is listed for this step.
(4) Xanthine <=> Urate. Reaction R02103 (MUK70_02710, MUK70_14850, MUK70_21135, MUK70_02715, MUK70_21140, MUK70_02720, MUK70_21145), as in step 7 of module M00958.

GDP-DDmanHep biosynthesis, sedoheptulose-7P => GDP-DDmanHep (module M01028, partly present)
(1) Sedoheptulose 7-phosphate <=> D-glycero-alpha-D-manno-Heptose 7-phosphate (R09769, EC 5.3.1.28). Catalysed by D-sedoheptulose 7-phosphate isomerase: lpcA.
(2) D-glycero-alpha-D-manno-Heptose 7-phosphate <=> D-glycero-alpha-D-manno-Heptose 1,7-bisphosphate. D-glycero-alpha-D-manno-Heptose 7-phosphate + ATP <=> D-glycero-alpha-D-manno-Heptose 1,7-bisphosphate + ADP (R09770, EC 2.7.1.168). Catalysed by D-glycero-alpha-D-manno-heptose-7-phosphate kinase: MUK70_18680.
(3) D-glycero-alpha-D-manno-Heptose 1,7-bisphosphate <=> D-glycero-alpha-D-manno-Heptose 1-phosphate. D-glycero-alpha-D-manno-Heptose 1,7-bisphosphate + H2O <=> D-glycero-alpha-D-manno-Heptose 1-phosphate + Orthophosphate (R09771, EC 3.1.3.83). Catalysed by D-glycero-D-manno-heptose 1,7-bisphosphate phosphatase: MUK70_05895, MUK70_25635.
(4) D-glycero-alpha-D-manno-Heptose 1-phosphate <=> GDP-D-glycero-alpha-D-manno-heptose. Reaction R09772. No gene is listed for this step.

CMP-Pse5Ac7Ac biosynthesis, UDP-GlcNAc => CMP-Pse5Ac7Ac (module M01007, partly present)
(1) UDP-N-acetyl-alpha-D-glucosamine <=> UDP-2-acetamido-2,6-dideoxy-beta-L-arabino-hexos-4-ulose. UDP-N-acetyl-alpha-D-glucosamine <=> UDP-2-acetamido-2,6-dideoxy-beta-L-arabino-hexos-4-ulose + H2O (R09697, EC 4.2.1.115). Catalysed by UDP-N-acetylglucosamine 4,6-dehydratase: pseB (MUK70_18775).
(2) UDP-2-acetamido-2,6-dideoxy-beta-L-arabino-hexos-4-ulose <=> UDP-4-amino-4,6-dideoxy-N-acetyl-beta-L-altrosamine. Reaction R09825. No gene is listed for this step.
(3) UDP-4-amino-4,6-dideoxy-N-acetyl-beta-L-altrosamine <=> UDP-2,4-bis(acetamido)-2,4,6-trideoxy-beta-L-altropyranose. Reaction R09842. No gene is listed for this step.
(4) UDP-2,4-bis(acetamido)-2,4,6-trideoxy-beta-L-altropyranose <=> 2,4-Bis(acetamido)-2,4,6-trideoxy-beta-L-altropyranose. Reaction R09834. No gene is listed for this step.
(5) 2,4-Bis(acetamido)-2,4,6-trideoxy-beta-L-altropyranose <=> Pseudaminic acid. 2,4-Bis(acetamido)-2,4,6-trideoxy-beta-L-altropyranose + Phosphoenolpyruvate + H2O <=> Pseudaminic acid + Orthophosphate (R09841, EC 2.5.1.97). Catalysed by pseudaminic acid synthase: pseI (MUK70_18795).
(6) Pseudaminic acid <=> CMP-pseudaminic acid. Pseudaminic acid + CTP <=> CMP-pseudaminic acid + Diphosphate (R09843, EC 2.7.7.81). Catalysed by pseudaminic acid cytidylyltransferase: pseF (MUK70_18785).

Serine biosynthesis, glycerate-3P => serine (module M00020, partly present)
(1) 3-Phospho-D-glycerate <=> 3-Phosphonooxypyruvate. 3-Phospho-D-glycerate + NAD+ <=> 3-Phosphonooxypyruvate + NADH + H+ (R01513, EC 1.1.1.95). Catalysed by D-3-phosphoglycerate dehydrogenase / 2-oxoglutarate reductase: MUK70_08855, serA (MUK70_18395).
(2) 3-Phosphonooxypyruvate <=> O-Phospho-L-serine. O-Phospho-L-serine + 2-Oxoglutarate <=> 3-Phosphonooxypyruvate + L-Glutamate (R04173, EC 2.6.1.52). Catalysed by phosphoserine aminotransferase: MUK70_18390.
(3) O-Phospho-L-serine <=> L-Serine. Reaction R00582. No gene is listed for this step.

Galactose degradation, Leloir pathway, galactose => alpha-D-glucose-1P (module M00632, partly present)
(1) D-Galactose <=> alpha-D-Galactose (R10619, EC 5.1.3.3). Catalysed by aldose 1-epimerase: MUK70_16560, MUK70_28850.
(2) alpha-D-Galactose <=> alpha-D-Galactose 1-phosphate. ATP + alpha-D-Galactose <=> ADP + alpha-D-Galactose 1-phosphate (R01092, EC 2.7.1.6). Catalysed by galactokinase: MUK70_08650, MUK70_28855.
(3) alpha-D-Galactose 1-phosphate + UDP-glucose <=> UDP-alpha-D-galactose + D-Glucose 1-phosphate. Reaction R00955. No gene is listed for this step.
(4) UDP-alpha-D-galactose <=> UDP-glucose. Reaction R00291. No gene is listed for this step.

Assimilatory nitrate reduction, nitrate => ammonia (module M00531, partly present)
(1) Nitrate <=> Nitrite. Nitrite + H2O + 2 Oxidized ferredoxin <=> Nitrate + 2 Reduced ferredoxin (R00791, EC 1.7.7.2). Catalysed by ferredoxin-nitrate reductase: MUK70_09555.
(2) Nitrite <=> Ammonia. Ammonia + 3 NAD+ + 2 H2O <=> Nitrite + 3 NADH + 3 H+ (R00787, EC 1.7.1.15). Catalysed by nitrite reductase (NADH) large subunit: nirB (MUK70_09535); nitrite reductase (NADH) small subunit: nirD (MUK70_09530).

Glycogen degradation, glycogen => glucose-6P (module M00855, partly present)
(1) Starch <=> D-Glucose 1-phosphate. Starch + Orthophosphate <=> Amylose + D-Glucose 1-phosphate (R02111, EC 2.4.1.1). Catalysed by glycogen phosphorylase: glgP (MUK70_26805).
(2) D-Glucose 1-phosphate <=> D-Glucose 6-phosphate (R08639, EC 5.4.2.2). Catalysed by phosphoglucomutase: MUK70_17055.

UDP-GalNAcA biosynthesis, UDP-GlcNAc => UDP-GalNAcA (module M01036, partly present)
(1) UDP-N-acetyl-alpha-D-glucosamine <=> UDP-N-acetyl-2-amino-2-deoxy-D-glucuronate. Reaction R00421. No gene is listed for this step.
(2) UDP-N-acetyl-2-amino-2-deoxy-D-glucuronate <=> UDP-N-acetyl-D-galactosaminuronic acid (R08706, EC 5.1.3.45). Catalysed by UDP-N-acetylglucosamine/UDP-N-acetyl-alpha-D-glucosaminouronate 4-epimerase: MUK70_18850.
(3) From the substrate of step 1: UDP-N-acetyl-alpha-D-glucosamine <=> UDP-N-acetyl-D-galactosamine (R00418, EC 5.1.3.7). Catalysed by UDP-N-acetylglucosamine/UDP-N-acetyl-alpha-D-glucosaminouronate 4-epimerase: MUK70_18850.
(4) UDP-N-acetyl-D-galactosamine <=> UDP-N-acetyl-D-galactosaminuronic acid. Reaction R06894. No gene is listed for this step.

Zeaxanthin biosynthesis, lycopene => beta-carotene => zeaxanthin (module M01045, partly present)
(1) Lycopene <=> gamma-Carotene. Reaction R05341. No gene is listed for this step.
(2) gamma-Carotene <=> beta-Carotene. Reaction R03824. No gene is listed for this step.
(3) beta-Carotene => beta-Cryptoxanthin. beta-Carotene + 2 Reduced ferredoxin + H+ + Oxygen <=> beta-Cryptoxanthin + 2 Oxidized ferredoxin + H2O (R07558, EC 1.14.15.24). Catalysed by beta-carotene 3-hydroxylase: MUK70_02905.
(4) beta-Cryptoxanthin => Zeaxanthin. beta-Cryptoxanthin + 2 Reduced ferredoxin + H+ + Oxygen <=> Zeaxanthin + 2 Oxidized ferredoxin + H2O (R07559, EC 1.14.15.24). Catalysed by beta-carotene 3-hydroxylase: MUK70_02905.

Further reactions
(S)-3-Hydroxyhexadecanoyl-CoA <=> 3-Oxopalmitoyl-CoA. (S)-3-Hydroxyhexadecanoyl-CoA + NAD+ <=> 3-Oxopalmitoyl-CoA + NADH + H+ (R04737, EC 1.1.1.35). Catalysed by 3-hydroxyacyl-CoA dehydrogenase: MUK70_24410.
3-Oxopalmitoyl-CoA <=> Tetradecanoyl-CoA + Acetyl-CoA. Tetradecanoyl-CoA + Acetyl-CoA <=> CoA + 3-Oxopalmitoyl-CoA (R03991, EC 2.3.1.16). Catalysed by acetyl-CoA acyltransferase: MUK70_24535.
(S)-3-Hydroxytetradecanoyl-CoA <=> 3-Oxotetradecanoyl-CoA. (S)-3-Hydroxytetradecanoyl-CoA + NAD+ <=> 3-Oxotetradecanoyl-CoA + NADH (R04739, EC 1.1.1.35). Catalysed by 3-hydroxyacyl-CoA dehydrogenase: MUK70_24410.
3-Oxotetradecanoyl-CoA <=> Lauroyl-CoA + Acetyl-CoA. Lauroyl-CoA + Acetyl-CoA <=> CoA + 3-Oxotetradecanoyl-CoA (R03858, EC 2.3.1.16). Catalysed by acetyl-CoA acyltransferase: MUK70_24535.
(S)-3-Hydroxydodecanoyl-CoA <=> 3-Oxododecanoyl-CoA. (S)-3-Hydroxydodecanoyl-CoA + NAD+ <=> 3-Oxododecanoyl-CoA + NADH + H+ (R04741, EC 1.1.1.35). Catalysed by 3-hydroxyacyl-CoA dehydrogenase: MUK70_24410.
3-Oxododecanoyl-CoA <=> Decanoyl-CoA + Acetyl-CoA. Decanoyl-CoA + Acetyl-CoA <=> CoA + 3-Oxododecanoyl-CoA (R04742, EC 2.3.1.16). Catalysed by acetyl-CoA acyltransferase: MUK70_24535.
(S)-Hydroxydecanoyl-CoA <=> 3-Oxodecanoyl-CoA. (S)-Hydroxydecanoyl-CoA + NAD+ <=> 3-Oxodecanoyl-CoA + NADH + H+ (R04743, EC 1.1.1.35). Catalysed by 3-hydroxyacyl-CoA dehydrogenase: MUK70_24410.
3-Oxodecanoyl-CoA <=> Octanoyl-CoA + Acetyl-CoA. Octanoyl-CoA + Acetyl-CoA <=> CoA + 3-Oxodecanoyl-CoA (R03778, EC 2.3.1.16). Catalysed by acetyl-CoA acyltransferase: MUK70_24535.
(S)-3-Hydroxyoctanoyl-CoA <=> 3-Oxooctanoyl-CoA. (S)-3-Hydroxyoctanoyl-CoA + NAD+ <=> 3-Oxooctanoyl-CoA + NADH + H+ (R04745, EC 1.1.1.35). Catalysed by 3-hydroxyacyl-CoA dehydrogenase: MUK70_24410.
3-Oxooctanoyl-CoA <=> Hexanoyl-CoA + Acetyl-CoA. Hexanoyl-CoA + Acetyl-CoA <=> CoA + 3-Oxooctanoyl-CoA (R04747, EC 2.3.1.16). Catalysed by acetyl-CoA acyltransferase: MUK70_24535.
(S)-Hydroxyhexanoyl-CoA <=> 3-Oxohexanoyl-CoA. (S)-Hydroxyhexanoyl-CoA + NAD+ <=> 3-Oxohexanoyl-CoA + NADH + H+ (R04748, EC 1.1.1.35). Catalysed by 3-hydroxyacyl-CoA dehydrogenase: MUK70_24410.
3-Oxohexanoyl-CoA <=> Butanoyl-CoA + Acetyl-CoA. Acetyl-CoA + Butanoyl-CoA <=> CoA + 3-Oxohexanoyl-CoA (R01177, EC 2.3.1.16, 2.3.1.9). Catalysed by acetyl-CoA C-acetyltransferase: MUK70_12310; acetyl-CoA acyltransferase: MUK70_24535.
(S)-3-Hydroxybutanoyl-CoA <=> Acetoacetyl-CoA. (S)-3-Hydroxybutanoyl-CoA + NAD+ <=> Acetoacetyl-CoA + NADH + H+ (R01975, EC 1.1.1.35). Catalysed by 3-hydroxyacyl-CoA dehydrogenase: MUK70_24410.
Acetoacetyl-CoA <=> Acetyl-CoA. 2 Acetyl-CoA <=> CoA + Acetoacetyl-CoA (R00238, EC 2.3.1.16, 2.3.1.9). Catalysed by acetyl-CoA C-acetyltransferase: MUK70_12310; acetyl-CoA acyltransferase: MUK70_24535.
Catechol <=> 2-Hydroxymuconate semialdehyde. Catechol + Oxygen <=> 2-Hydroxymuconate semialdehyde (R00816, EC 1.13.11.2). Catalysed by catechol 2,3-dioxygenase: MUK70_02605.
2-Hydroxymuconate <=> gamma-Oxalocrotonate (R03966, EC 5.3.2.6). Catalysed by 4-oxalocrotonate tautomerase: MUK70_06105.
4-Methylcatechol <=> 2-Hydroxy-5-methyl-cis,cis-muconic semialdehyde. 4-Methylcatechol + Oxygen <=> 2-Hydroxy-5-methyl-cis,cis-muconic semialdehyde (R05295, EC 1.13.11.2). Catalysed by catechol 2,3-dioxygenase: MUK70_02605.
2-Hydroxy-5-methyl-cis,cis-muconate <=> 2-Oxo-5-methyl-cis-muconate (R05389, EC 5.3.2.6). Catalysed by 4-oxalocrotonate tautomerase: MUK70_06105.
3-Oxo-OPC8-CoA <=> OPC6-CoA. OPC6-CoA + Acetyl-CoA <=> CoA + 3-Oxo-OPC8-CoA (R07891, EC 2.3.1.16). Catalysed by acetyl-CoA acyltransferase: MUK70_24535.
3-Oxo-OPC6-CoA <=> OPC4-CoA. OPC4-CoA + Acetyl-CoA <=> CoA + 3-Oxo-OPC6-CoA (R07895, EC 2.3.1.16). Catalysed by acetyl-CoA acyltransferase: MUK70_24535.
3-Oxo-OPC4-CoA <=> (+)-7-Isojasmonic acid CoA. (+)-7-Isojasmonic acid CoA + Acetyl-CoA <=> CoA + 3-Oxo-OPC4-CoA (R07899, EC 2.3.1.16). Catalysed by acetyl-CoA acyltransferase: MUK70_24535.
(2S)-Ethylmalonyl-CoA <=> (2R)-Ethylmalonyl-CoA (R09979, EC 5.1.99.1). Catalysed by methylmalonyl-CoA/ethylmalonyl-CoA epimerase: mce.
2-Oxoglutarate <=> L-Glutamate. L-Glutamate + NADP+ + H2O <=> 2-Oxoglutarate + Ammonia + NADPH + H+ (R00248, EC 1.4.1.13, 1.4.1.3). Catalysed by glutamate dehydrogenase (NAD(P)+): MUK70_25790; glutamate synthase (NADPH) large chain: gltB (MUK70_13270); glutamate synthase (NADPH) small chain: MUK70_13275.
5'-Methylthioadenosine <=> 5-Methylthio-D-ribose. 5'-Methylthioadenosine + H2O <=> Adenine + 5-Methylthio-D-ribose (R01401, EC 3.2.2.9). Catalysed by adenosylhomocysteine nucleosidase: MUK70_14970.
5'-Methylthioadenosine <=> S-Methyl-5-thio-D-ribose 1-phosphate. 5'-Methylthioadenosine + Orthophosphate <=> Adenine + S-Methyl-5-thio-D-ribose 1-phosphate (R01402, EC 2.4.2.28). Catalysed by purine-nucleoside/S-methyl-5'-thioadenosine phosphorylase / adenosine deaminase: pgeF.
Cobyrinate <=> Cob(II)yrinate a,c diamide. Cobyrinate + 2 L-Glutamine + 2 ATP + 2 H2O <=> Cob(II)yrinate a,c diamide + 2 L-Glutamate + 2 ADP + 2 Orthophosphate (R05815, EC 6.3.5.11). Catalysed by cobyrinic acid a,c-diamide synthase: MUK70_09950.
15-cis-Phytoene <=> all-trans-Phytofluene. 15-cis-Phytoene + Acceptor <=> all-trans-Phytofluene + Reduced acceptor (R09692, EC 1.3.99.28, 1.3.99.29, 1.3.99.31). Catalysed by phytoene desaturase: crtI (MUK70_02920).
all-trans-Phytofluene <=> all-trans-zeta-Carotene. all-trans-Phytofluene + Acceptor <=> all-trans-zeta-Carotene + Reduced acceptor (R04787, EC 1.3.99.28, 1.3.99.29, 1.3.99.31). Catalysed by phytoene desaturase: crtI.
all-trans-zeta-Carotene <=> all-trans-Neurosporene. all-trans-zeta-Carotene + Reduced acceptor + Oxygen <=> all-trans-Neurosporene + 2 H2O + Acceptor (R04798, EC 1.3.99.26, 1.3.99.28, 1.3.99.31). Catalysed by phytoene desaturase: crtI.
all-trans-Neurosporene <=> Lycopene. all-trans-Neurosporene + Reduced acceptor + Oxygen <=> Lycopene + Acceptor + 2 H2O (R04800, EC 1.3.99.26, 1.3.99.31). Catalysed by phytoene desaturase: crtI.
5-Oxopentanoate <=> Glutarate. 5-Oxopentanoate + NAD+ + H2O <=> Glutarate + NADH + H+ (R02401, EC 1.2.1.20). Catalysed by succinate-semialdehyde dehydrogenase / glutarate-semialdehyde dehydrogenase: MUK70_11165.
(S)-2-Hydroxyglutarate <=> 2-Oxoglutarate. (S)-2-Hydroxyglutarate + Quinone <=> 2-Oxoglutarate + Hydroquinone (R12217, EC 1.1.5.13). Catalysed by (S)-2-hydroxyglutarate dehydrogenase: lhgO (MUK70_24645).
Glutaryl-CoA <=> Crotonoyl-CoA. Glutaryl-CoA + Electron-transferring flavoprotein <=> Crotonoyl-CoA + Reduced electron-transferring flavoprotein + CO2 (R02488, EC 1.3.8.6). Catalysed by glutaryl-CoA dehydrogenase: MUK70_13770, MUK70_29800.
L-Lysine <=> D-Lysine (R00460, EC 5.1.1.10). Catalysed by amino-acid racemase: MUK70_06315.
L-2-Aminoadipate 6-semialdehyde <=> L-2-Aminoadipate (R13037). Catalysed by L-aminoadipate-semialdehyde dehydrogenase: MUK70_16585.
Hydrogenobyrinate <=> Hydrogenobyrinate a,c diamide. Hydrogenobyrinate + 2 L-Glutamine + 2 ATP + 2 H2O <=> Hydrogenobyrinate a,c diamide + 2 Orthophosphate + 2 L-Glutamate + 2 ADP (R05224, EC 6.3.5.9). Catalysed by cobyrinic acid a,c-diamide synthase: MUK70_09950.
Hydrogenobyrinate a,c diamide <=> Cob(II)yrinate a,c diamide. Hydrogenobyrinate a,c diamide + Cobalt ion + ATP + H2O <=> Cob(II)yrinate a,c diamide + Orthophosphate + ADP + H+ (R05227, EC 6.6.1.2). Catalysed by cobaltochelatase CobN: cobN (MUK70_09945).
2-Methoxy-6-all-trans-polyprenyl-1,4-benzoquinol <=> 5-Methoxy-2-methyl-3-(all-trans-polyprenyl)benzene-1,4-diol. S-Adenosyl-L-methionine + 2-Methoxy-6-all-trans-polyprenyl-1,4-benzoquinol <=> S-Adenosyl-L-homocysteine + 5-Methoxy-2-methyl-3-(all-trans-polyprenyl)benzene-1,4-diol (R09737, EC 2.1.1.201). Catalysed by demethylmenaquinone methyltransferase / 2-methoxy-6-polyprenyl-1,4-benzoquinol methylase: ubiE.
D-Xylulose <=> D-Xylulose 5-phosphate. ATP + D-Xylulose <=> ADP + D-Xylulose 5-phosphate (R01639, EC 2.7.1.17). Catalysed by xylulokinase: MUK70_22025.
(GlcA)2 (GlcNAc)2 (S)2 <=> (GlcA)2 (GlcNAc)1 (S)2. G13038 + H2O <=> G13039 + N-Acetyl-D-glucosamine (R07816, EC 3.2.1.50). Catalysed by alpha-N-acetylglucosaminidase: MUK70_03830.
(GlcA)2 (GlcNAc)1 (S)1 <=> (GlcA)1 (GlcNAc)1 (S)1. G13040 + H2O <=> G09660 + D-Glucuronate (R07818, EC 3.2.1.31). Catalysed by beta-glucuronidase: MUK70_29965.
Phenylacetic acid <=> Phenylacetyl-CoA. ATP + Phenylacetic acid + CoA <=> AMP + Diphosphate + Phenylacetyl-CoA (R02539, EC 6.2.1.30). Catalysed by phenylacetate-CoA ligase: MUK70_30690.
Phenylacetyl-CoA <=> 2-(1,2-Epoxy-1,2-dihydrophenyl)acetyl-CoA. Phenylacetyl-CoA + Oxygen + NADPH + H+ <=> 2-(1,2-Epoxy-1,2-dihydrophenyl)acetyl-CoA + H2O + NADP+ (R09838, EC 1.14.13.149). Catalysed by ring-1,2-phenylacetyl-CoA epoxidase subunit PaaE: MUK70_17350, MUK70_23965.
2-(1,2-Epoxy-1,2-dihydrophenyl)acetyl-CoA <=> 2-Oxepin-2(3H)-ylideneacetyl-CoA (R09837, EC 5.3.3.18). Catalysed by 2-(1,2-epoxy-1,2-dihydrophenyl)acetyl-CoA isomerase: MUK70_21280.
3-Oxo-5,6-dehydrosuberyl-CoA <=> 5-Carboxy-2-pentenoyl-CoA. 3-Oxo-5,6-dehydrosuberyl-CoA + CoA <=> 5-Carboxy-2-pentenoyl-CoA + Acetyl-CoA (R09839, EC 2.3.1.223). Catalysed by 2-(1,2-epoxy-1,2-dihydrophenyl)acetyl-CoA isomerase: MUK70_21280.
(3S)-3-Hydroxyadipyl-CoA <=> 3-Oxoadipyl-CoA. (3S)-3-Hydroxyadipyl-CoA + NAD+ <=> 3-Oxoadipyl-CoA + NADH + H+ (R06941, EC 1.1.1.157). Catalysed by 3-hydroxybutyryl-CoA dehydrogenase: MUK70_15855.
3-Oxoadipyl-CoA <=> Succinyl-CoA. Succinyl-CoA + Acetyl-CoA <=> CoA + 3-Oxoadipyl-CoA (R00829, EC 2.3.1.16). Catalysed by acetyl-CoA acyltransferase: MUK70_24535.
